MAGs_co_9042 (ParkinsonLab/ChickenGIT_modeling): aromatic biogenic amine degradation (bacteria)
Organism: an organism or community that the file does not name
42 reactions and 4 genes.

- H2O + NADP + 2,5-Dioxopentanoate <-> 2 H+ + NADPH + 2-Oxoglutarate in the cytosol. 2,5-dioxopentanoate:NADP+ 5-oxidoreductase (EC 1.2.1.3, 1.1.1.70), encoded by MAGs_co_9042_fna3_24982_23687 or MAGs_co_9042_fna4_60692_59277.
- H2O + NAD + Acetaldehyde -> 2 H+ + NADH + Acetate in the cytosol. Acetaldehyde:NAD+ oxidoreductase (EC 1.2.1.3, 1.1.1.70), encoded by MAGs_co_9042_fna3_24982_23687 or MAGs_co_9042_fna4_60692_59277.
- 2 H+ + NADH + beta-Alanine <-> H2O + NAD + 3-Aminopropanal in the cytosol. 3-aminopropanal:NAD+ oxidoreductase (EC 1.2.1.3, 1.1.1.70), encoded by MAGs_co_9042_fna3_24982_23687 or MAGs_co_9042_fna4_60692_59277.
- H2O + NAD + D-Glyceraldehyde -> 2 H+ + NADH + Glycerate in the cytosol. D-Glyceraldehyde:NAD+ oxidoreductase (EC 1.2.1.3, 1.1.1.70), encoded by MAGs_co_9042_fna3_24982_23687 or MAGs_co_9042_fna4_60692_59277.
- H2O + NADP + 4-Aminobutanal -> 2 H+ + NADPH + GABA in the cytosol. 4-Aminobutyraldehyde:NAD+ oxidoreductase (EC 1.2.1.3, 1.1.1.70), encoded by MAGs_co_9042_fna3_24982_23687 or MAGs_co_9042_fna4_60692_59277.
- H2O + O2 + Tryptamine -> NH3 + H2O2 + Indoleacetaldehyde in the cytosol. Tryptamine:oxygen oxidoreductase(deaminating)(flavin-containing) (EC 1.4.3.4, 1.4.3.9), encoded by MAGs_co_9042_fna9_9838_10905.
- H2O + NAD + Indoleacetaldehyde <-> 2 H+ + NADH + Indoleacetate in the cytosol. Indole-3-acetaldehyde:NAD+ oxidoreductase (EC 1.2.1.3, 1.1.1.70), encoded by MAGs_co_9042_fna3_24982_23687 or MAGs_co_9042_fna4_60692_59277.
- H2O + O2 + Tyramine -> NH3 + H2O2 + 4-Hydroxyphenylacetaldehyde in the cytosol. Tyramine:oxygen oxidoreductase(deaminating)(flavin-containing) (EC 1.4.3.4, 1.4.3.9), encoded by MAGs_co_9042_fna9_9838_10905.
- H2O + NAD + 4-Hydroxyphenylacetaldehyde <-> 2 H+ + NADH + 4-Hydroxyphenylacetate in the cytosol. 4-Hydroxyphenylacetaldehyde:NAD+ oxidoreductase (EC 1.2.1.5), encoded by MAGs_co_9042_fna4_60692_59268.
- H2O + O2 + Aminoacetone -> 2-Oxopropanal + NH3 + H2O2 in the cytosol. Aminoacetone:oxygen oxidoreductase(deaminating)(flavin-containing) (EC 1.4.3.4, 1.4.3.9), encoded by MAGs_co_9042_fna9_9838_10905.
- H2O + O2 + Arterenol -> NH3 + H2O2 + 3,4-Dihydroxymandelaldehyde in the cytosol. 4-[(1R)-2-Amino-1-hydroxyethyl]-1,2-benzenediol:oxygen oxidoreductase(deaminating)(flavin-containing) (EC 1.4.3.4, 1.4.3.9), encoded by MAGs_co_9042_fna9_9838_10905.
- H2O + NAD + 3,4-Dihydroxymandelaldehyde <-> 2 H+ + NADH + Dihydroxymandelic acid in the cytosol. 3,4-Dihydroxymandelaldehyde:NAD+ oxidoreductase (EC 1.2.1.3, 1.1.1.70), encoded by MAGs_co_9042_fna3_24982_23687 or MAGs_co_9042_fna4_60692_59277.
- H2O + NAD + 4-Aminobutanal -> 2 H+ + NADH + GABA in the cytosol. 4-aminobutanal:NAD+ 1-oxidoreductase (EC 1.2.1.3, 1.1.1.70), encoded by MAGs_co_9042_fna3_24982_23687 or MAGs_co_9042_fna4_60692_59277.
- H2O + O2 + Phenethylamine -> NH3 + H2O2 + alpha-Tolualdehyde in the cytosol. Phenethylamine:oxygen oxidoreductase (deaminating) (EC 1.4.3.4, 1.4.3.9), encoded by MAGs_co_9042_fna9_9838_10905.
- H2O + O2 + Serotonin -> NH3 + H2O2 + 5-Hydroxyindoleacetaldehyde in the cytosol. 5-Hydroxytryptamine:oxygen oxidoreductase(deaminating)(flavin-containing) (EC 1.4.3.4, 1.4.3.9), encoded by MAGs_co_9042_fna9_9838_10905.
- H2O + NAD + 5-Hydroxyindoleacetaldehyde <-> 2 H+ + NADH + 5-Hydroxyindoleacetate in the cytosol. 5-Hydroxyindoleacetaldehyde:NAD+ oxidoreductase (EC 1.2.1.3, 1.1.1.70), encoded by MAGs_co_9042_fna3_24982_23687 or MAGs_co_9042_fna4_60692_59277.
- H2O + O2 + L-Adrenaline -> H2O2 + 3,4-Dihydroxymandelaldehyde + Methanamine in the cytosol. 4-[(1R)-1-Hydroxy-2-(methylamino)ethyl]-1,2-benzenediol:oxygen oxidoreductase(deaminating)(flavin-containing) (EC 1.4.3.4, 1.4.3.9), encoded by MAGs_co_9042_fna9_9838_10905.
- H2O + NAD + 2-Propyn-1-al <-> 2 H+ + NADH + Propynoate in the cytosol. 2-Propyn-1-al:NAD+ oxidoreductase (EC 1.2.1.3, 1.1.1.70), encoded by MAGs_co_9042_fna3_24982_23687 or MAGs_co_9042_fna4_60692_59277.
- 2 H2O + NAD + Glucurone -> 3 H+ + NADH + D-Glucarate in the cytosol. D-Glucuronolactone:NAD+ oxidoreductase (EC 1.2.1.3, 1.1.1.70), encoded by MAGs_co_9042_fna3_24982_23687 or MAGs_co_9042_fna4_60692_59277.
- H2O + NAD + 4-Trimethylammoniobutanal <-> 2 H+ + NADH + gamma-butyrobetaine in the cytosol. 4-Trimethylammoniobutanal:NAD+ 1-oxidoreductase (EC 1.2.1.3, 1.1.1.70), encoded by MAGs_co_9042_fna3_24982_23687 or MAGs_co_9042_fna4_60692_59277.
- H2O + NAD + 3-Oxo-2-methylpropanoate <-> 2 H+ + NADH + Methylmalonate in the cytosol. (S)-Methylmalonate semialdehyde:NAD+ oxidoreductase (EC 1.2.1.3, 1.1.1.70), encoded by MAGs_co_9042_fna3_24982_23687 or MAGs_co_9042_fna4_60692_59277.
- H2O + O2 + N-Acetylputrescine -> NH3 + H2O2 + N4-Acetylaminobutanal in the cytosol. N-Acetylputrescine:oxygen oxidoreductase(deaminating)(flavin-containing) (EC 1.4.3.4, 1.4.3.9), encoded by MAGs_co_9042_fna9_9838_10905.
- H2O + NAD + N4-Acetylaminobutanal <-> 2 H+ + NADH + 4-Acetamidobutanoate in the cytosol. N4-Acetylaminobutanal:NAD+ oxidoreductase (EC 1.2.1.3, 1.1.1.70), encoded by MAGs_co_9042_fna3_24982_23687 or MAGs_co_9042_fna4_60692_59277.
- H2O + NAD + Imidazole acetaldehyde <-> 2 H+ + NADH + 4-Imidazoleacetate in the cytosol. Imidazole acetaldehyde:NAD+ oxidoreductase (EC 1.2.1.3, 1.1.1.70), encoded by MAGs_co_9042_fna3_24982_23687 or MAGs_co_9042_fna4_60692_59277.
- H2O + O2 + Dopamine -> NH3 + H2O2 + Protocatechuatealdehyde in the cytosol. 4-(2-Aminoethyl)-1,2-benzenediol:oxygen oxidoreductase(deaminating)(flavin-containing) (EC 1.4.3.4, 1.4.3.9), encoded by MAGs_co_9042_fna9_9838_10905.
- H2O + NAD + Protocatechuatealdehyde <-> 2 H+ + NADH + Homoprotocatechuate in the cytosol. 3,4-Dihydroxyphenylacetaldehyde:NAD+ oxidoreductase (EC 1.2.1.3, 1.1.1.70), encoded by MAGs_co_9042_fna3_24982_23687 or MAGs_co_9042_fna4_60692_59277.
- H2O + NAD + 3alpha,7alpha-Dihydroxy-5beta-cholestan-26-al <-> 2 H+ + NADH + 3alpha,7alpha-Dihydroxy-5beta-cholestanate in the cytosol. 3alpha,7alpha-Dihydroxy-5beta-cholestan-26-al:NAD+ oxidoreductase (EC 1.2.1.3, 1.1.1.70), encoded by MAGs_co_9042_fna3_24982_23687 or MAGs_co_9042_fna4_60692_59277.
- H2O + O2 + 3-Methylhistamine -> NH3 + H2O2 + Methylimidazoleacetaldehyde in the cytosol. N-Methylhistamine:oxygen oxidoreductase (deaminating) (copper-containing) (EC 1.4.3.4, 1.4.3.9), encoded by MAGs_co_9042_fna9_9838_10905.
- H2O + O2 + 3-Methoxytyramine -> NH3 + H2O2 + 3-Methoxy-4-hydroxyphenylacetaldehyde in the cytosol. 3-Methoxytyramine:oxygen oxidoreductase (deaminating) (copper-containing) (EC 1.4.3.4, 1.4.3.9), encoded by MAGs_co_9042_fna9_9838_10905.
- H2O + O2 + L-Normetanephrine -> NH3 + H2O2 + 3-Methoxy-4-hydroxyphenylglycolaldehyde in the cytosol. L-Normetanephrine:oxygen oxidoreductase (deaminating) (copper-containing) (EC 1.4.3.4, 1.4.3.9), encoded by MAGs_co_9042_fna9_9838_10905.
- H2O + NAD + 3-Methoxy-4-hydroxyphenylglycolaldehyde <-> 2 H+ + NADH + Vanillylmandelic acid in the cytosol. 3-Methoxy-4-hydroxyphenylglycolaldehyde:NAD+ oxidoreductase (EC 1.2.1.3, 1.1.1.70), encoded by MAGs_co_9042_fna3_24982_23687 or MAGs_co_9042_fna4_60692_59277.
- H2O + O2 + L-Metanephrine -> H2O2 + Methanamine + 3-Methoxy-4-hydroxyphenylglycolaldehyde in the cytosol. L-Metanephrine:oxygen oxidoreductase (deaminating) (flavin-containing) (EC 1.4.3.4, 1.4.3.9), encoded by MAGs_co_9042_fna9_9838_10905.
- O2 + 3-Hydroxykynurenamine -> NH3 + H2O2 + Quinoline-4,8-diol in the cytosol. 3-Hydroxykynurenamine:oxygen oxidoreductase(deaminating)(flavin-containing) (EC 1.4.3.4, 1.4.3.9), encoded by MAGs_co_9042_fna9_9838_10905.
- O2 + 5-Hydroxykynurenamine -> NH3 + H2O2 + Quinoline-4,6-diol in the cytosol. 5-Hydroxykynurenamine:oxygen oxidoreductase(deaminating)(flavin-containing) (EC 1.4.3.4, 1.4.3.9), encoded by MAGs_co_9042_fna9_9838_10905.
- H2O + NAD + 2-Chloroethanal <-> 2 H+ + NADH + Chloroacetic acid in the cytosol. Chloroacetaldehyde:NAD+ oxidoreductase (EC 1.2.1.3, 1.1.1.70), encoded by MAGs_co_9042_fna3_24982_23687 or MAGs_co_9042_fna4_60692_59277.
- H2O + NAD + Perillaldehyde <-> 2 H+ + NADH + Perillic acid in the cytosol. Aldehyde:NAD+ oxidoreductase (EC 1.2.1.3, 1.1.1.70), encoded by MAGs_co_9042_fna3_24982_23687 or MAGs_co_9042_fna4_60692_59277.
- H2O + NAD + octanal <-> 2 H+ + NADH + octanoate in the cytosol. 1-octanal dehydrogenase (NAD+) (EC 1.2.1.3, 1.1.1.70), encoded by MAGs_co_9042_fna3_24982_23687 or MAGs_co_9042_fna4_60692_59277.
- H2O + NAD + 1-Octanal <-> 2 H+ + NADH + octanoate in the cytosol. fatty aldehyde dehydrogenase (EC 1.2.1.3, 1.1.1.70), encoded by MAGs_co_9042_fna3_24982_23687 or MAGs_co_9042_fna4_60692_59277.
- H2O + O2 + Didemethylcitalopram -> NH3 + H2O2 + Citalopram aldehyde in the cytosol. didemethylcitalopram:oxygen oxidoreductase(deaminating)(flavin-containing) (EC 1.4.3.4, 1.4.3.9), encoded by MAGs_co_9042_fna9_9838_10905.
- H2O + O2 + Citalopram -> H2O2 + Citalopram aldehyde + (CH3)2NH in the cytosol. Citalopram:oxygen oxidoreductase(deaminating)(flavin-containing) (EC 1.4.3.4, 1.4.3.9), encoded by MAGs_co_9042_fna9_9838_10905.
- H2O + O2 + Demethylcitalopram -> H2O2 + Methanamine + Citalopram aldehyde in the cytosol. Demethylcitalopram:oxygen oxidoreductase(deaminating)(flavin-containing) (EC 1.4.3.4, 1.4.3.9), encoded by MAGs_co_9042_fna9_9838_10905.
- H2O + NAD + 3-Butyn-1-al <-> 2 H+ + NADH + 3-Butynoate in the cytosol. 3-Butyn-1-al:NAD+ oxidoreductase (EC 1.2.1.3, 1.1.1.70), encoded by MAGs_co_9042_fna3_24982_23687 or MAGs_co_9042_fna4_60692_59277.

Genes: MAGs_co_9042_fna3_24982_23687, MAGs_co_9042_fna4_60692_59277, MAGs_co_9042_fna9_9838_10905, MAGs_co_9042_fna4_60692_59268